MEint1363 (celawson87/reverseEcology), a genome-scale metabolic model of an organism or community that the file does not name: subsystems with one or two reactions
The model file names no subsystems; reactions are grouped by the subsystem or pathway that their identifiers have in BiGG, VMH, KEGG or MetaCyc, so a group may be only a fragment of its pathway.

Pentose and glucuronate interconversions
1. D-Xylose ketol-isomerase, EC 5.3.1.5
   Xylose ⇌ D-Lyxulose  (cytosol)
   Genes: MEint1363_CDS_1854 or MEint1363_CDS_1095
2. ATP:D-xylulose 5-phosphotransferase, EC 2.7.1.17
   ATP + D-Lyxulose ⇌ ADP + D-Xylulose5-phosphate  (cytosol)
   Genes: MEint1363_CDS_1586

Lysine degradation
1. Butanoyl-CoA:(acceptor) 2,3-oxidoreductase, EC 1.3.1.44, 1.3.8.1
   NADH + H+ + Crotonyl-CoA → NAD + Butyryl-CoA  (cytosol)
   Genes: MEint1363_CDS_1532

Thiamine metabolism
1. 1-Deoxy-D-xylulose-5-phosphate pyruvate-lyase (carboxylating), EC 2.2.1.7
   Pyruvate + H+ + Glyceraldehyde3-phosphate → CO2 + 1-deoxy-D-xylulose5-phosphate  (cytosol)
   Genes: MEint1363_CDS_1114
2. ATP:thiamin-phosphate phosphotransferase, EC 2.7.4.16
   ATP + Thiamine phosphate ⇌ ADP + TPP  (cytosol)
   Genes: MEint1363_CDS_1502

Methane metabolism
1. ATP:D-fructose-6-phosphate 1-phosphotransferase, EC 2.7.1.11
   ATP + D-fructose-6-phosphate ⇌ ADP + D-fructose-1,6-bisphosphate  (cytosol)
   Genes: MEint1363_CDS_1587
2. D-Fructose-1,6-bisphosphate 1-phosphohydrolase, EC 3.1.3.11
   H2O + D-fructose-1,6-bisphosphate → Phosphate + H+ + D-fructose-6-phosphate  (cytosol)
   Genes: MEint1363_CDS_1311

Pyruvate metabolism
1. S-(2-Hydroxyacyl)glutathione hydrolase, EC 3.1.2.6
   H2O + (R)-S-Lactoylglutathione → GSH + H+ + D-Lactate  (cytosol)
   Genes: MEint1363_CDS_1775
2. Orthophosphate:oxaloacetate carboxyl-lyase (phosphorylating), EC 4.1.1.31
   Phosphate + Oxaloacetate + 2 H+ ⇌ H2O + CO2 + Phosphoenolpyruvate  (cytosol)
   Genes: MEint1363_CDS_1132

D-Alanine metabolism
1. L-Alanine racemase, EC 5.1.1.1
   L-Alanine ⇌ D-Alanine  (cytosol)
   Genes: MEint1363_CDS_1284
2. D-AlanineD-Alanine ligase (ADP-forming), EC 6.3.2.4
   ATP + 2 D-Alanine → ADP + Phosphate + H+ + Ala-Ala  (cytosol)
   Genes: MEint1363_CDS_1500

Riboflavin metabolism
1. ATP:riboflavin 5'-phosphotransferase, EC 2.7.1.26
   ATP + Riboflavin ⇌ ADP + FMN  (cytosol)
   Genes: MEint1363_CDS_1473 and MEint1363_CDS_1473
2. ATP:FMN adenylyltransferase, EC 2.7.7.2
   ATP + FMN → PPi + FAD  (cytosol)
   Genes: MEint1363_CDS_1473 and MEint1363_CDS_1473

Butanoate metabolism
1. Acetoacetate:CoA ligase (AMP-forming), EC 6.2.1.16
   ATP + CoA + H+ + Acetoacetate → PPi + AMP + Acetoacetyl-CoA  (cytosol)
   Genes: MEint1363_CDS_1412 and unknown gene

ophiobolin F biosynthesis
1. GGTT, EC 2.5.1.81
   Isopentenyldiphosphate + Geranylgeranyl diphosphate → PPi + pendp  (cytosol)
   Genes: MEint1363_CDS_1264

Glutathione metabolism
1. membrane alanyl aminopeptidase, EC 3.4.11.1, 3.4.11.2, 3.4.11.23
   H2O + Cys-Gly ⇌ Glycine + L-Cysteine  (cytosol)
   Genes: MEint1363_CDS_1061 or (MEint1363_CDS_1383 or MEint1363_CDS_974)

Carbon fixation in photosynthetic organisms
1. D-Fructose 6-phosphate:D-glyceraldehyde-3-phosphate glycolaldehyde, EC 2.2.1.1
   D-fructose-6-phosphate + Glyceraldehyde3-phosphate ⇌ D-Xylulose5-phosphate + D-Erythrose4-phosphate  (cytosol)
   Genes: MEint1363_CDS_1338

ATP biosynthesis
1. ATP synthase (four protons for one ATP), EC 3.6.3.14, 7.1.2.2
   ADP [cytosol] + Phosphate [cytosol] + 4 H+ [extracellular] ⇌ H2O [cytosol] + ATP [cytosol] + 3 H+ [cytosol]
   Genes: unknown genes and (MEint1363_CDS_1875 or MEint1363_CDS_1074) and (MEint1363_CDS_1871 or MEint1363_CDS_1078) and MEint1363_CDS_1313 and MEint1363_CDS_1314 and (MEint1363_CDS_1315 or MEint1363_CDS_1876 or MEint1363_CDS_1073) and unknown gene and MEint1363_CDS_1312

sedoheptulose bisphosphate bypass
1. ATP:Sedoheptulose 7-phosphate 1-phosphotransferase, EC 2.7.1.11
   ATP + Sedoheptulose7-phosphate ⇌ ADP + Sedoheptulose 1,7-bisphosphate  (cytosol)
   Genes: MEint1363_CDS_1587

long-chain fatty acid activation
1. fatty-acid--CoA ligase (octadecanoate), EC 6.2.1.3
   ATP + CoA + H+ + ocdca → PPi + AMP + strcoa  (cytosol)
   Genes: MEint1363_CDS_1412
2. fatty-acid--CoA ligase (tetradecanoate), EC 6.2.1.3
   ATP + CoA + H+ + Myristic acid → PPi + AMP + Myristoyl-CoA  (cytosol)
   Genes: MEint1363_CDS_1412

Fatty Acid Degradation
1. (S)-3-Hydroxybutanoyl-CoA hydro-lyase, EC 4.2.1.-, 4.2.1.17, 4.2.1.55
   (S)-3-Hydroxybutyryl-CoA ⇌ H2O + Crotonyl-CoA  (cytosol)
   Genes: MEint1363_CDS_1399
2. Acetyl-CoA:acetyl-CoA C-acetyltransferase, EC 2.3.1.9
   2 Acetyl-CoA ⇌ CoA + Acetoacetyl-CoA  (cytosol)
   Genes: MEint1363_CDS_1116

beta-Alanine metabolism
1. 3-Oxopropanoate:NAD+ oxidoreductase (decarboxylating,, EC 1.2.1.18, 1.2.1.27
   NAD + CoA + 3-Oxopropanoate ⇌ NADH + CO2 + Acetyl-CoA  (cytosol)
   Genes: MEint1363_CDS_1643

Nitrogen metabolism
1. Carbonic acid hydro-lyase, EC 4.2.1.1
   H+ + H2CO3 ⇌ H2O + CO2  (cytosol)
   Genes: MEint1363_CDS_1179

Porphyrin and chlorophyll metabolism
1. L-Glutamate:tRNA(Glu) ligase (AMP-forming), EC 6.1.1.17, 6.1.1.24
   ATP + L-Glutamate + H+ + tRNA-Glu → PPi + AMP + L-Glutamyl-tRNA-Glu  (cytosol)
   Genes: MEint1363_CDS_1682
2. Coproporphyrinogen:oxygen oxidoreductase(decarboxylating), EC 1.3.3.3
   O2 + 2 H+ + CoproporphyrinogenIII ⇌ 2 H2O + 2 CO2 + ProtoporphyrinogenIX  (cytosol)
   Genes: MEint1363_CDS_1800 or MEint1363_CDS_1693

superpathway of histidine, purine, and pyrimidine biosynthesis
1. dihydoorotic acid dehydrogenase (quinone8), EC 1.3.3.1, 1.3.5.2
   S-Dihydroorotate + Ubiquinone-8 → Orotate + Ubiquinol-8  (cytosol)
   Genes: MEint1363_CDS_1755 and MEint1363_CDS_1754

Phenylalanine metabolism
1. L-Phenylalanine:2-oxoglutarate aminotransferase, EC 2.6.1.1, 2.6.1.5, 2.6.1.57
   2-Oxoglutarate + L-Phenylalanine ⇌ L-Glutamate + Phenylpyruvate  (cytosol)
   Genes: MEint1363_CDS_1571 and unknown gene

enterobacterial common antigen biosynthesis
1. UDP-N-acetylglucosamine:undecaprenylphosphate N-acetylglucosamine -1-phosphate transferase, EC 2.7.8.33
   UDP-N-acetylglucosamine + Undecaprenylphosphate ⇌ UMP + Undecaprenyl diphospho N-acetyl-glucosamine  (cytosol)
   Genes: MEint1363_CDS_1869 or MEint1363_CDS_1080